Terpenoid backbone biosynthesis in an organism or community that the file does not name
Subsystem of allOutput (diCenzo-GC/Rhizobium_review_article), a genome-scale metabolic model of an organism or community that the file does not name. It holds 10 reactions and 7 genes.
The model file names no subsystems; reactions are grouped by the subsystem or pathway that their identifiers have in BiGG, VMH, KEGG or MetaCyc, so a group may be only a fragment of its pathway.

1. 1-deoxy-D-xylulose 5-phosphate reductoisomerase, EC 1.1.1.267
   NADP + 2-C-methyl-D-erythritol4-phosphate ⇌ NADPH + H+ + 1-deoxy-D-xylulose5-phosphate  (cytosol)
   Genes: smc03105
   Note: PROTEIN_ASSOCIATION:Dxr;KEGG_RID:R05688;PROTEIN_CLASS:1.1.1.267;SUPPORT_LEVEL:Experimental;REFERENCES:This study

2. MEP cytidylyltransferase, EC 2.7.7.60
   CTP + 2-C-methyl-D-erythritol4-phosphate ⇌ PPi + 4--cytidine5-diphospho-2-C-methyl-D-erythritol  (cytosol)
   Genes: smc01040
   Note: PROTEIN_ASSOCIATION:IspDF;KEGG_RID:R05633;PROTEIN_CLASS:2.7.7.60;SUPPORT_LEVEL:Experimental;REFERENCES:This study

3. CDP-ME kinase, EC 2.7.1.148
   ATP + 4--cytidine5-diphospho-2-C-methyl-D-erythritol ⇌ ADP + 2-phospho-4--cytidine5-diphospho-2-C-methyl-D-erythritol  (cytosol)
   Genes: smc00862
   Note: PROTEIN_ASSOCIATION:IspE;KEGG_RID:R05634;PROTEIN_CLASS:2.7.1.148;SUPPORT_LEVEL:Experimental;REFERENCES:This study

4. MECDP-synthase, EC 4.6.1.12
   2-phospho-4--cytidine5-diphospho-2-C-methyl-D-erythritol ⇌ CMP + 2-C-methyl-D-erythritol2-4-cyclodiphosphate  (cytosol)
   Genes: smc01040
   Note: PROTEIN_ASSOCIATION:IspDF;KEGG_RID:R05637;PROTEIN_CLASS:4.6.1.12;SUPPORT_LEVEL:Experimental;REFERENCES:This study

5. 1-hydroxy-2-methyl-2-(E)-butenyl 4-diphosphate reductase (dmpp), EC 1.17.1.2
   NADH + H+ + 1-Hydroxy-2-methyl-2-butenyl 4-diphosphate → H2O + NAD + DMAPP  (cytosol)
   Genes: smc00016
   Note: PROTEIN_ASSOCIATION:IspH;KEGG_RID:R08210;PROTEIN_CLASS:1.17.1.4;SUPPORT_LEVEL:Experimental;REFERENCES:This study

6. Dimethylallyl-diphosphate:isopentenyl-diphosphate, EC 2.5.1.1
   Isopentenyldiphosphate + DMAPP → PPi + Geranyldiphosphate  (cytosol)
   Genes: smc03884 or UnknownC
   Note: PROTEIN_ASSOCIATION:(IspA or UnknownC);KEGG_RID:R01658;PROTEIN_CLASS:2.5.1.1;SUPPORT_LEVEL:Predicted;REFERENCES:;The ispA gene appeared non-essential in this TnSeq study, suggesting that if IspA has the annotated function, a bypass is encoded elsewhere on the chromosome.

7. Geranyl-diphosphate:isopentenyl-diphosphate geranyltrans-transferase, EC 2.5.1.10
   Isopentenyldiphosphate + Geranyldiphosphate → PPi + Farnesyldiphosphate  (cytosol)
   Genes: smc03884 or UnknownC
   Note: PROTEIN_ASSOCIATION:(IspA or UnknownC);KEGG_RID:R02003;PROTEIN_CLASS:2.5.1.10;SUPPORT_LEVEL:Predicted;REFERENCES:;The ispA gene appeared non-essential in this TnSeq study, suggesting that if IspA has the annotated function, a bypass is encoded elsewhere on the chromosome.

8. Undecaprenyl diphosphate synthase, EC 2.5.1.31
   8 Isopentenyldiphosphate + Farnesyldiphosphate → 8 PPi + Bactoprenyl diphosphate  (cytosol)
   Genes: smc02097
   Note: PROTEIN_ASSOCIATION:UppS;KEGG_RID:R06447;PROTEIN_CLASS:2.5.1.31;SUPPORT_LEVEL:Experimental;REFERENCES:This study

9. trans,trans-Farnesyl-diphosphate:isopentenyl-diphosphate, EC 2.5.1.29
   Isopentenyldiphosphate + Farnesyldiphosphate → PPi + Geranylgeranyl diphosphate  (cytosol)
   Genes: unknown gene
   Note: PROTEIN_ASSOCIATION:Unknown;KEGG_RID:R02061;PROTEIN_CLASS:2.5.1.29;SUPPORT_LEVEL:;REFERENCES:

10. Isopentenyl diphosphate oxidoreductase, EC 1.17.1.2
   NADPH + H+ + 1-Hydroxy-2-methyl-2-butenyl 4-diphosphate → H2O + NADP + Isopentenyldiphosphate  (cytosol)
   Genes: smc00016
   Note: PROTEIN_ASSOCIATION:IspH;KEGG_RID:R05884;PROTEIN_CLASS:1.17.1.4;SUPPORT_LEVEL:Experimental;REFERENCES:This study

Genes: smc02097, smc03105, smc01040, smc00862, smc00016, smc03884, UnknownC